One subsystem of Photobacterium profundum SS9 SEED model (ModelSEED/ProjectNotebooks), a genome-scale metabolic model of Photobacterium profundum SS9: 8 reactions and 9 genes.

- Chorismate → Pyruvate + 4-Hydroxybenzoate in the cytosol. chorismate pyruvate-lyase (4-hydroxybenzoate-forming) (EC 4.1.3.40), encoded by peg.2384.
- 4-Hydroxybenzoate + Farnesylfarnesylgeraniol → PPi + 3-Octaprenyl-4-hydroxybenzoate in the cytosol. Hydroxybenzoate octaprenyltransferase (EC 2.5.1.-), encoded by peg.2385.
- H+ + 3-Octaprenyl-4-hydroxybenzoate → CO2 + 2-Octaprenylphenol in the cytosol. Octaprenyl-hydroxybenzoate decarboxylase (EC 4.1.1.-), encoded by (peg.2610) or (peg.5729).
- NADPH + O2 + H+ + 2-Octaprenylphenol → H2O + NADP + 2-Octaprenyl-6-hydroxyphenol in the cytosol. rxn03394 (EC 1.14.13.-), encoded by peg.2336.
- S-Adenosyl-L-methionine + 2-Octaprenyl-6-hydroxyphenol ⇌ S-Adenosyl-homocysteine + H+ + 2-Octaprenyl-6-methoxyphenol in the cytosol. 2-octaprenyl-6-hydroxyphenol methylase (EC 2.1.1.64), encoded by peg.4730.
- O2 + 2-Octaprenyl-6-methoxyphenol → H2O + 2-Octaprenyl-6-methoxy-1,4-benzoquinone in the cytosol. 2-octaprenyl-6-methoxyphenol hydroxylase, encoded by peg.5342.
- S-Adenosyl-L-methionine + 2-Octaprenyl-6-methoxy-1,4-benzoquinone → S-Adenosyl-homocysteine + H+ + 2-Octaprenyl-3-methyl-6-methoxy-1,4-benzoquinone in the cytosol. rxn03397 (EC 2.1.1.-), encoded by peg.2334.
- NADPH + O2 + 2-Octaprenyl-3-methyl-6-methoxy-1,4-benzoquinone → H2O + NADP + 2-Octaprenyl-3-methyl-5-hydroxy-6-methoxy-1,4-benzoquinone in the cytosol. 2-Octaprenyl-3-methyl-6-methoxy-1,4-benzoquinone ,NADPH2:oxygen (EC 1.14.13.-), encoded by peg.5341.

Genes: peg.2384, peg.5341, peg.2610, peg.5729, peg.4730, peg.2336, peg.5342, peg.2334, peg.2385

Subsystem: Ubiquinone Biosynthesis